One subsystem of M_acetivorans_iMB745 (ankueken/SCC), a genome-scale metabolic model of Methanosarcina acetivorans C2A: 19 reactions and 25 genes.
The model file names no subsystems; reactions are grouped by the subsystem or pathway that their identifiers have in BiGG, VMH, KEGG or MetaCyc, so a group may be only a fragment of its pathway.

reaction | equation | compartment | EC | gene rule | PMID
Adenylosuccinate synthase | asp-L + gtp + imp → dcamp + gdp + 2 h + pi | cytoplasm | 6.3.4.4 | MA_RS10005 or MA_RS21480 | -
Phosphoribosylaminoimidazolecarboxamide formyltransferase | 10fthf + aicar ⇌ fprica + thf | cytoplasm | 2.1.2.3 | purH | -
IMP cyclohydrolase | h2o + imp ⇌ fprica | cytoplasm | 2.1.2.3, 3.5.4.10 | purH | -
Phosphoribosylaminoimidazole carboxylase (mutase rxn) | 5aizc ⇌ 5caiz | cytoplasm | 5.4.99.18 | larB or MA_RS07140 or purC | -
Aspartate carbamoyltransferase | asp-L + cbp → cbasp + h + pi | cytoplasm | 2.1.3.2 | pyrI and pyrB | -
Dihydroorotase | dhor-S + h2o ⇌ cbasp + h | cytoplasm | 3.5.2.3 | MA_RS04645 | -
CTP synthase (glutamine) | atp + gln-L + h2o + utp → adp + ctp + glu-L + 2 h + pi | cytoplasm | 6.3.4.2 | pyrG | -
IMP dehydrogenase | h2o + imp + nad → h + nadh + xmp | cytoplasm | 1.1.1.205 | - | -
GMP synthase | atp + nh4 + xmp ⇌ amp + gmp + 2 h + ppi | cytoplasm | 6.3.5.2 | guaA and MA_RS23955 | -
GMP synthase | atp + gln-L + h2o + xmp → amp + glu-L + gmp + 2 h + ppi | cytoplasm | 6.3.5.2 | guaA and MA_RS23955 | -
Orotidine-5'-phosphate decarboxylase | h + orot5p → co2 + ump | cytoplasm | 4.1.1.23 | pyrF | -
Orotate phosphoribosyltransferase | orot5p + ppi ⇌ orot + prpp | cytoplasm | 2.4.2.10 | MA_RS04765 or MA_RS13100 or pyrE | -
Glutamine phosphoribosyldiphosphate amidotransferase | gln-L + h2o + prpp → glu-L + ppi + pram | cytoplasm | 2.4.2.14 | purF | -
Phosphoribosylglycinamide synthase | atp + gly + pram → adp + gar + h + pi | cytoplasm | 6.3.4.13 | purD | -
Phosphoribosylglycinamide formyltransferase | 10fthf + gar → fgam + h + thf | cytoplasm | 2.1.2.2 | purN or purN | -
Phosphoribosylformylglycinamidine synthase | atp + fgam + gln-L + h2o → adp + fpram + glu-L + h + pi | cytoplasm | 6.3.5.3 | (purQ or purS) and purL | -
Phosphoribosylaminoimidazole synthase | atp + fpram ⇌ adp + air + 2 h + pi | cytoplasm | 6.3.3.1 | purM | -
Phosphoribosylaminoimidazole carboxylase | air + atp + hco3 → 5caiz + adp + h + pi | cytoplasm | 6.3.4.18 | larB or MA_RS07140 or purC | -
YUMP synthetase | r5p + ura ⇌ h2o + psd5p | cytoplasm | - | truA and truD | -

Subsystem: Purine and Pyrimidine Biosynthesis